Pentose phosphate pathway in Lactobacillus gasseri CECT 5714
Subsystem of Lactobacillus gasseri CECT 5714 (Tjmoutinho/Lactobacillus), a genome-scale metabolic model of Lactobacillus gasseri CECT 5714. It holds 12 reactions and 13 genes.
The model file names no subsystems; reactions are grouped by the subsystem or pathway that their identifiers have in BiGG, VMH, KEGG or MetaCyc, so a group may be only a fragment of its pathway.

1. ATP:D-ribose 5-phosphotransferase (rxn00772_c), EC 2.7.1.15
   ATP + D-Ribose <=> ADP + H+ + ribose-5-phosphate  (cytosol)
   Genes: 1185324_._3_._peg_._564

2. ATP:D-ribose-5-phosphate diphosphotransferase (rxn00770_c), EC 2.7.6.1
   ATP + ribose-5-phosphate <=> AMP + H+ + PRPP  (cytosol)
   Genes: 1185324_._3_._peg_._1397 or 1185324_._3_._peg_._848

3. D-Ribose 1,5-phosphomutase (rxn00778_c), EC 5.4.2.2, 5.4.2.7
   Ribose 1-phosphate <=> ribose-5-phosphate  (cytosol)
   Genes: 1185324_._3_._peg_._843

4. ATP:2-dehydro-3-deoxy-D-gluconate 6-phosphotransferase (rxn01123_c), EC 2.7.1.178, 2.7.1.45
   ATP + 2-keto-3-deoxygluconate <=> ADP + H+ + 2-Keto-3-deoxy-6-phosphogluconate  (cytosol)
   Genes: 1185324_._3_._peg_._1708

5. ATP:(R)-glycerate 2-phosphotransferase (rxn08647_c), EC 2.7.1.-, 2.7.1.165, 2.7.1.31
   ATP + Glycerate <=> ADP + H+ + 2-Phospho-D-glycerate  (cytosol)
   Genes: 1185324_._3_._peg_._447

6. Deoxyribokinase (rxn01987_c), EC 2.7.1.15
   ADP + H+ + deoxyribose-5-phosphate <=> ATP + Thyminose  (cytosol)
   Genes: 1185324_._3_._peg_._564

7. ATP:D-Gluconate 6-phosphotransferase (rxn01275_c), EC 2.7.1.12
   ATP + GLCN <=> ADP + H+ + 6-Phospho-D-gluconate  (cytosol)
   Genes: 1185324_._3_._peg_._716 or 1185324_._3_._peg_._716

8. 6-Phospho-D-gluconate:NADP+ 2-oxidoreductase (decarboxylating) (rxn01115_c), EC 1.1.1.351, 1.1.1.44
   NADP + 6-Phospho-D-gluconate => NADPH + CO2 + D-Ribulose5-phosphate  (cytosol)
   Genes: 1185324_._3_._peg_._1141

9. D-Ribulose-5-phosphate 3-epimerase (rxn01116_c), EC 5.1.3.1
   D-Ribulose5-phosphate <=> D-Xylulose5-phosphate  (cytosol)
   Genes: 1185324_._3_._peg_._419 or 1185324_._3_._peg_._1450

10. D-Xylulose 5-phosphate D-glyceraldehyde-3-phosphate-lyase (adding phosphate; acetyl-phosphate-forming) (rxn01187_c), EC 4.1.2.22, 4.1.2.9
   Phosphate + D-Xylulose5-phosphate => H2O + Glyceraldehyde3-phosphate + Acetylphosphate  (cytosol)
   Genes: 1185324_._3_._peg_._558

11. beta-D-Glucose-6-phosphate:NADP+ 1-oxoreductase (rxn01975_c), EC 1.1.1.49
   NADP + beta-D-Glucose 6-phosphate <=> NADPH + H+ + 6-phospho-D-glucono-1-5-lactone  (cytosol)
   Genes: 1185324_._3_._peg_._646

12. 6-Phospho-D-glucono-1,5-lactone lactonohydrolase (rxn01476_c), EC 3.1.1.31
   H2O + 6-phospho-D-glucono-1-5-lactone => H+ + 6-Phospho-D-gluconate  (cytosol)
   Genes: 1185324_._3_._peg_._890